Organism: Mus musculus
Category: Metabolite Pathway / Metabolic

Description:
A triglyceride (TG, triacylglycerol, TAG, or triacylglyceride) is an ester derived from glycerol and three fatty acids. Triglycerides are the main constituents of body fat in humans and other animals, as well as vegetable fat. They are also present in the blood to enable the bidirectional transference of adipose fat and blood glucose from the liver, and are a major component of human skin oils. (Wikipedia) De novo biosynthesis of triglycerides is also known as the phosphatidic acid pathway, and it is mainly associated with the liver and adipose tissue. All membrane-localized enzymes are coloured dark green in the image. First, dihydroxyacetone phosphate (or glycerone phosphate) from glycolysis is used by the cytosolic enzyme glycerol-3-phosphate dehydrogenase [NAD(+)] to synthesize sn-glycerol 3-phosphate. Second, the mitochondrial outer membrane enzyme glycerol-3-phosphate acyltransferase esterifies an acyl-group to the sn-1 position of sn-glycerol 3-phosphate to form 1-acyl-sn-glycerol 3-phosphate (lysophosphatidic acid or LPA). The next three steps are localized to the endoplasmic reticulum membrane. The enzyme 1-acyl-sn-glycerol-3-phosphate acyltransferase converts LPA into phosphatidic acid (1,2-diacyl-sn-glycerol 3-phosphate) by esterifying an acyl-group to the sn-2 position of the glycerol backbone. Next, magnesium-dependent phosphatidate phosphatase catalyzes the conversion of phosphatidic acid into diacylglycerol. Last, the enzyme diacylglycerol O-acyltransferase synthesizes triacylglycerol from diacylglycerol and a fatty acyl-CoA.

Reactions among these elements:
1. Dihydroxyacetone phosphate + NADH => Glycerol 3-phosphate + NAD; enzyme: Glycerol-3-phosphate dehydrogenase [NAD(+)], cytoplasmic (Gpd1)
2. Anteisoheneicosanoyl-CoA + Glycerol 3-phosphate => Coenzyme A + LysoPA(a-21:0/0:0); enzyme: Glycerol-3-phosphate acyltransferase (Gpam)
3. LysoPA(a-21:0/0:0) + Docosanoyl-CoA => Coenzyme A + PA(a-21:0/22:0); enzyme: 1-Acyl-sn-glycerol-3-phosphate acyltransferase
4. PA(a-21:0/22:0) + Water => DG(a-21:0/22:0/0:0) + Phosphate; enzyme: Phosphatidate phosphatase
5. DG(a-21:0/22:0/0:0) + Anteisopentacosanoyl-CoA => TG(a-21:0/22:0/a-25:0) + Coenzyme A; enzyme: Diacylglycerol O-acyltransferase

Proteins:
Glycerol-3-phosphate dehydrogenase [NAD(+)], cytoplasmic (Gpd1, P13707)

Metabolites:
Anteisoheneicosanoyl-CoA; Anteisopentacosanoyl-CoA; Coenzyme A; DG(a-21:0/22:0/0:0); Dihydroxyacetone phosphate; Docosanoyl-CoA; Glycerol 3-phosphate; Hydrogen Ion; LysoPA(a-21:0/0:0); NAD; NADH; PA(a-21:0/22:0); Phosphate; TG(a-21:0/22:0/a-25:0); Water

References:
PMID 3027100, PMID 3755721, PMID 3015943, PMID 1721057, PMID 16682971, PMID 16141072, PMID 9299423, PMID 14656967, PMID 15367102, PMID 11792863, PMID 11138012, PMID 9789033

Pathway: De Novo Triacylglycerol Biosynthesis TG(a-21:0/22:0/a-25:0) (SMP0146348)